Tetrahydrobiopterin metabolism in Streptococcus mutans U138
Subsystem of AGORA2 Streptococcus mutans U138, a genome-scale metabolic model of Streptococcus mutans U138, version 2.01. It holds 4 reactions and 4 genes.

1. 6, 7-Dihydropteridine Reductase (DHPR), EC 1.5.1.34
   6,7-dihydrobiopterin + proton + Nicotinamide adenine dinucleotide - reduced => Nicotinamide adenine dinucleotide + 5,6,7,8-tetrahydrobiopterin  (cytosol)
   Genes: SMU60_RS08175 or SMU60_RS05060
   MetaNetX MNXR97436

2. GTP Cyclohydrolase I (GTPCI), EC 3.5.4.16
   GTP + Water => 7,8-dihydroneopterin 3-triphosphate(4-) + Formate + proton  (cytosol)
   Genes: SMU60_RS06795
   Rhea 17476; KEGG R00424; MetaNetX MNXR100453

3. 6-Pyruvoyltetrahydropterin Synthase (PTHPS), EC 4.2.3.12
   7,8-dihydroneopterin 3-triphosphate(4-) => 6-pyruvoyl-5,6,7,8-tetrahydropterin + triphosphate(5-)  (cytosol)
   Genes: WP_002282809.1
   Rhea 22051; KEGG R04286; MetaNetX MNXR103331

4. NADPH:6, 7-Dihydropteridine Oxidoreductase Ec:1.5.1.34 (r0398)
   6,7-dihydrobiopterin + proton + Nicotinamide adenine dinucleotide phosphate - reduced => Nicotinamide adenine dinucleotide phosphate + 5,6,7,8-tetrahydrobiopterin  (cytosol)
   Genes: SMU60_RS05060 or SMU60_RS08175
   MetaNetX MNXR105334